Ascorbate and aldarate metabolism in Lactococcus garvieae (strain Lg2)
Subsystem of Path2Models BMID000000142450, a genome-scale metabolic model of Lactococcus garvieae (strain Lg2). It holds 2 reactions and 3 genes.
The model assigns no subsystems; reactions are grouped by the KEGG pathway of their KEGG reaction, so a group may be only a fragment of its pathway. Arrows are two-way because the pipeline did not curate directions.

1. UDP-glucose:NAD+ 6-oxidoreductase (MNXR24865_i), EC 1.1.1.22
   H2O + UDP-D-glucose(2-) + 2 NAD(+) <-> 3 H(+) + 2 NADH(2-) + UDP-alpha-D-glucuronate(3-)  (intracellular)
   Genes: LCGL_0444
   KEGG R00286

2. R07671 (MNXR60472_i), EC 2.7.1.69
   ascorbate + Protein N(pi)-phospho-L-histidine <-> Protein histidine + L-ascorbate-6-phosphate  (intracellular)
   Genes: LCGL_0660 or LCGL_0661
   KEGG R07671